Lactobacillus helveticus strain D76 (Tjmoutinho/Lactobacillus): Atrazine degradation
Organism: Lactobacillus helveticus
4 reactions and 3 genes.
The model file names no subsystems; reactions are grouped by the subsystem or pathway that their identifiers have in BiGG, VMH, KEGG or MetaCyc, so a group may be only a fragment of its pathway.

- H2O + H+ + Cyromazine <=> NH3 + N-Cyclopropylammeline in the cytosol. rxn04779 (EC 3.5.4.-), encoded by 1587__SBML_DOT*SBML_DOT__peg_._1356.
- H2O + H+ + N-Cyclopropylammeline <=> NH3 + N-Cyclopropylammelide in the cytosol. rxn04780 (EC 3.5.4.-), encoded by 1587__SBML_DOT*SBML_DOT__peg_._1356.
- H2O + H+ + N-Cyclopropylammelide <=> Cyanuric acid + Cyclopropylamine in the cytosol. rxn04781 (EC 3.5.4.-), encoded by 1587__SBML_DOT*SBML_DOT__peg_._1356.
- H2O + Biuret <=> NH3 + Allophanate in the cytosol. biuret amidohydrolase (EC 3.5.1.84), encoded by 1587__SBML_DOT*SBML_DOT__peg_._1499 or 1587__SBML_DOT*SBML_DOT__peg_._188.

Genes: 1587__SBML_DOT*SBML_DOT__peg_._1356, 1587__SBML_DOT*SBML_DOT__peg_._1499, 1587__SBML_DOT*SBML_DOT__peg_._188